Reactions with no subsystem in an organism or community that the file does not name
Subsystem of RBC-GEM (z-haiman/RBC-GEM), a genome-scale metabolic model of an organism or community that the file does not name. It holds 18 reactions and 55 genes.

1. Adenylate kinase, EC 2.7.4.3
   AMP + ATP <-> 2 ADP  (cytosol)
   Genes: AK1

2. Adenylate cyclase, EC 4.6.1.1
   ATP -> CAMP + Diphosphate  (cytosol)
   Genes: ADCY1 or ADCY2 or ADCY3 or ADCY5 or ADCY6 or ADCY6 or ADCY7 or ADCY8 or ADCY9 or ADCY4

3. 3',5'-cyclic-nucleotide phosphodiesterase, EC 3.1.4.53, 3.1.4.17
   CAMP + H2O -> AMP + H+  (cytosol)
   Genes: PDE1A or PDE1A or PDE1C or PDE2A or PDE3A or PDE3B or PDE3B or PDE4A or PDE4B or PDE4C or PDE4D or PDE7A or PDE7A or PDE8A or PDE8A or PDE8A or PDE8A or PDE8A or PDE1B or PDE8B or PDE10A or PDE7B or PDE11A

4. Aldehyde dehydrogenase (acetaldehyde, NAD), EC 1.2.1.3, 1.2.1.5
   Acetaldehyde + H2O + NAD+ -> Acetate + 2 H+ + NADH  (cytosol)
   Genes: ALDH1A1 or ALDH3A1 or ALDH9A1 or ALDH1A2

5. Adenosine monophosphate deaminase, EC 3.5.4.17, 3.5.4.6
   AMP + H2O + H+ -> IMP + Ammonium  (cytosol)
   Genes: AMPD3

6. IMP dehydrogenase, EC 1.1.1.205
   H2O + IMP + NAD+ -> H+ + NADH + Xanthosine 5'-phosphate  (cytosol)
   Genes: IMPDH1 or IMPDH1 or IMPDH2

7. GMP synthase, EC 6.3.5.2
   ATP + L-Glutamine + H2O + Xanthosine 5'-phosphate -> AMP + L-Glutamate + GMP + 2 H+ + Diphosphate  (cytosol)
   Genes: GMPS

8. Guanylate kinase (GMP:ATP), EC 2.7.4.8
   ATP + GMP <-> ADP + GDP  (cytosol)
   Genes: GUK1

9. 5'-nucleotidase (GMP), EC 3.1.3.5
   GMP + H2O -> Guanosine + Phosphate  (cytosol)
   Genes: NT5C2

10. GMP reductase, EC 1.7.1.7
   GMP + 2 H+ + NADPH -> IMP + NADP+ + Ammonium  (cytosol)
   Genes: GMPR

11. Ap4A hydrolase, asymmetrically, EC 3.6.1.61, 3.6.1.17
   P1,P4-Bis(5'-adenosyl) tetraphosphate + H2O -> AMP + ATP + 2 H+  (cytosol)
   Genes: NUDT2 or NUDT2 or NUDT2

12. Guanylate cyclase, EC 4.6.1.2, 4.6.1.1
   GTP -> 3',5'-Cyclic GMP + Diphosphate  (cytosol)
   Genes: (2974_AT1 and 2977_AT1) or (2974_AT1 and 2982_AT1) or (2977_AT1 and 2983_AT1) or (2982_AT1 and 2983_AT1) or GUCY2C or GUCY2F or GUCY2D or NPR1 or NPR2 or NPR2

13. Nucleoside-diphosphate kinase (ATP:GDP), EC 2.7.4.6
   ATP + GDP <-> ADP + GTP  (cytosol)
   Genes: (4830_AT1 and 4831_AT1) or (4830_AT2 and 4831_AT1) or NME3 or NME6 or NME7 or NME7

14. Nucleoside-diphosphate kinase (ATP:UDP), EC 2.7.4.6
   ATP + UDP <-> ADP + UTP  (cytosol)
   Genes: (4830_AT1 and 4831_AT1) or (4830_AT2 and 4831_AT1) or NME3 or NME6 or NME7 or NME7

15. Nucleoside-diphosphate kinase (ATP:CDP), EC 2.7.4.6
   ATP + CDP <-> ADP + CTP  (cytosol)
   Genes: (4830_AT1 and 4831_AT1) or (4830_AT2 and 4831_AT1) or NME3 or NME6 or NME7 or NME7

16. 5'-nucleotidase (AMP), EC 3.1.3.5
   AMP + H2O -> Adenosine + Phosphate  (cytosol)
   Genes: NT5C2

17. Adenosine kinase, EC 2.7.1.74, 2.7.1.20
   Adenosine + ATP -> ADP + AMP + H+  (cytosol)
   Genes: ADK or ADK

18. UMP kinase, EC 2.7.4.4, 2.7.4.22, 2.7.4.14
   ATP + UMP <-> ADP + UDP  (cytosol)
   Genes: CMPK1

Genes: AK1, ADCY1, ADCY2, ADCY3, ADCY5, ADCY6, ADCY7, ADCY8, ADCY9, ADCY4, ADK, ALDH1A1, ALDH3A1, ALDH9A1, ALDH1A2, AMPD3, NUDT2, 2974_AT1, 2977_AT1, 2982_AT1, 2983_AT1, GUCY2C, GUCY2F, GUCY2D, NPR1, NPR2, 4830_AT1, 4831_AT1, 4830_AT2, NME3, NME6, NME7, IMPDH1, IMPDH2, GUK1, NT5C2, GMPR, GMPS, PDE1A, PDE1C, PDE2A, PDE3A, PDE3B, PDE4A, PDE4B, PDE4C, PDE4D, PDE7A, PDE8A, PDE1B, PDE8B, PDE10A, PDE7B, PDE11A, CMPK1